One subsystem of workspaceWorkingMsiModel25Aug (franciscozorrilla/Chalmers-iGEM2018), a genome-scale metabolic model of an organism or community that the file does not name: 12 reactions.

1. Very-Long-Chain 3-Oxoacyl Coenzyme A Synthase, EC 2.3.1.199
   m02101c + m02444c -> m00887c + m01596c + m01597c

2. Very-Long-Chain 3-Oxoacyl Coenzyme A Reductase, EC 1.1.1.330
   m00887c + m02039c + m02555c -> m00790c + m02554c

3. Very-Long-Chain (3R)-3-Hydroxyacyl Coenzyme A Dehydratase, EC 4.2.1.134
   m00790c -> m00054c + m02040c

4. Very-Long-Chain Enoyl Coenzyme A Reductase, EC 1.3.1.93
   m00054c + m02039c + m02555c -> m02554c + m02612c

5. Very-Long-Chain 3-Oxoacyl Coenzyme A Synthase, EC 2.3.1.199
   m02444c + m02612c -> m00873c + m01596c + m01597c

6. Very-Long-Chain 3-Oxoacyl Coenzyme A Reductase, EC 1.1.1.330
   m00873c + m02039c + m02555c -> m00778c + m02554c

7. Very-Long-Chain (3R)-3-Hydroxyacyl Coenzyme A Dehydratase, EC 4.2.1.134
   m00778c -> m00044c + m02040c

8. Very-Long-Chain Enoyl Coenzyme A Reductase, EC 1.3.1.93
   m00044c + m02039c + m02555c -> m02052c + m02554c

9. Very-Long-Chain 3-Oxoacyl Coenzyme A Synthase, EC 2.3.1.199
   m02052c + m02444c -> m00907c + m01596c + m01597c

10. Very-Long-Chain 3-Oxoacyl Coenzyme A Reductase, EC 1.1.1.330
   m00907c + m02039c + m02555c -> m00802c + m02554c

11. Very-Long-Chain (3R)-3-Hydroxyacyl Coenzyme A Dehydratase, EC 4.2.1.134
   m00802c -> m00067c + m02040c

12. Very-Long-Chain Enoyl Coenzyme A Reductase, EC 1.3.1.93
   m00067c + m02039c + m02555c -> m02554c + m03047c

Subsystem: Fatty acid elongation (odd-chain)